blankName (JBiaggi/GECKO): Transport, ER membrane to vacuolar membrane
Organism: Yarrowia lipolytica CLIB122
14 reactions.

1. phosphatidate transport, ER membrane-vacuolar membrane (3829g)
   phosphatidate [endoplasmic reticulum membrane] => phosphatidate [vacuolar membrane]

2. phosphatidate transport, ER membrane-vacuolar membrane (reversible) (3829g_REV)
   phosphatidate [vacuolar membrane] => phosphatidate [endoplasmic reticulum membrane]

3. 1-phosphatidyl-1D-myo-inositol transport, ER membrane-vacuolar membrane (3837g)
   1-phosphatidyl-1D-myo-inositol [endoplasmic reticulum membrane] => 1-phosphatidyl-1D-myo-inositol [vacuolar membrane]

4. 1-phosphatidyl-1D-myo-inositol transport, ER membrane-vacuolar membrane (reversible) (3837g_REV)
   1-phosphatidyl-1D-myo-inositol [vacuolar membrane] => 1-phosphatidyl-1D-myo-inositol [endoplasmic reticulum membrane]

5. phosphatidyl-L-serine transport, ER membrane-vacuolar membrane (3845g)
   phosphatidyl-L-serine [endoplasmic reticulum membrane] => phosphatidyl-L-serine [vacuolar membrane]

6. phosphatidyl-L-serine transport, ER membrane-vacuolar membrane (reversible) (3845g_REV)
   phosphatidyl-L-serine [vacuolar membrane] => phosphatidyl-L-serine [endoplasmic reticulum membrane]

7. phosphatidylethanolamine transport, vacuolar membrane-ER membrane (3853g)
   phosphatidylethanolamine [vacuolar membrane] => phosphatidylethanolamine [endoplasmic reticulum membrane]

8. phosphatidylethanolamine transport, vacuolar membrane-ER membrane (reversible) (3853g_REV)
   phosphatidylethanolamine [endoplasmic reticulum membrane] => phosphatidylethanolamine [vacuolar membrane]

9. 1-phosphatidyl-1D-myo-inositol 3-phosphate transport, vacuolar membrane-ER membrane (3861g)
   1-phosphatidyl-1D-myo-inositol 3-phosphate [vacuolar membrane] => 1-phosphatidyl-1D-myo-inositol 3-phosphate [endoplasmic reticulum membrane]

10. 1-phosphatidyl-1D-myo-inositol 3-phosphate transport, vacuolar membrane-ER membrane (reversible) (3861g_REV)
   1-phosphatidyl-1D-myo-inositol 3-phosphate [endoplasmic reticulum membrane] => 1-phosphatidyl-1D-myo-inositol 3-phosphate [vacuolar membrane]

11. 1-phosphatidyl-1D-myo-inositol 3-phosphate transport, vacuolar membrane-Golgi membrane (3941g)
   1-phosphatidyl-1D-myo-inositol 3-phosphate [vacuolar membrane] => 1-phosphatidyl-1D-myo-inositol 3-phosphate [Golgi membrane]

12. 1-phosphatidyl-1D-myo-inositol 3-phosphate transport, vacuolar membrane-Golgi membrane (reversible) (3941g_REV)
   1-phosphatidyl-1D-myo-inositol 3-phosphate [Golgi membrane] => 1-phosphatidyl-1D-myo-inositol 3-phosphate [vacuolar membrane]

13. 1-phosphatidyl-1D-myo-inositol 3,5-bisphosphate transport, vacuolar membrane-cell envelope (3949g)
   1-phosphatidyl-1D-myo-inositol 3,5-bisphosphate [vacuolar membrane] => 1-phosphatidyl-1D-myo-inositol 3,5-bisphosphate [cell envelope]

14. 1-phosphatidyl-1D-myo-inositol 3,5-bisphosphate transport, vacuolar membrane-cell envelope (reversible) (3949g_REV)
   1-phosphatidyl-1D-myo-inositol 3,5-bisphosphate [cell envelope] => 1-phosphatidyl-1D-myo-inositol 3,5-bisphosphate [vacuolar membrane]